De Novo Triacylglycerol Biosynthesis TG(18:4(6Z,9Z,12Z,15Z)/20:0/22:5(4Z,7Z,10Z,13Z,16Z)) (SMP0091315, PW092335)

Organism: Rattus norvegicus
Category: Metabolic

Description
A triglyceride (TG, triacylglycerol, TAG, or triacylglyceride) is an ester derived from glycerol and three fatty acids. Triglycerides are the main constituents of body fat in humans and other animals, as well as vegetable fat. They are also present in the blood to enable the bidirectional transference of adipose fat and blood glucose from the liver, and are a major component of human skin oils (Wikipedia). De novo biosynthesis of triglycerides is also known as the phosphatidic acid pathway, and it is mainly associated with the liver and adipose tissue. All membrane-localized enzymes are coloured dark green in the image. First, dihydroxyacetone phosphate (or glycerone phosphate) from glycolysis is used by the cytosolic enzyme glycerol-3-phosphate dehydrogenase [NAD(+)] to synthesize sn-glycerol 3-phosphate. Second, the mitochondrial outer membrane enzyme glycerol-3-phosphate acyltransferase esterifies an acyl-group to the sn-1 position of sn-glycerol 3-phosphate to form 1-acyl-sn-glycerol 3-phosphate (lysophosphatidic acid or LPA). The next three steps are localized to the endoplasmic reticulum membrane. The enzyme 1-acyl-sn-glycerol-3-phosphate acyltransferase converts LPA into phosphatidic acid (1,2-diacyl-sn-glycerol 3-phosphate) by esterifying an acyl-group to the sn-2 position of the glycerol backbone. Next, magnesium-dependent phosphatidate phosphatase catalyzes the conversion of phosphatidic acid into diacylglycerol. Last, the enzyme diacylglycerol O-acyltransferase synthesizes triacylglycerol from diacylglycerol and a fatty acyl-CoA.

Reactions and transport
1. NADH + Dihydroxyacetone phosphate + Hydrogen Ion => NAD + Glycerol 3-phosphate; catalysed by Glycerol-3-phosphate dehydrogenase [NAD(+)], cytoplasmic (Gpd1l)
2. Glycerol 3-phosphate + Stearidonoyl-CoA => Coenzyme A + LPA(18:4(6Z,9Z,12Z,15Z)/0:0); catalysed by Glycerol-3-phosphate acyltransferase 2, mitochondrial (Gpat2)
3. Transport: LPA(18:4(6Z,9Z,12Z,15Z)/0:0) [Mitochondrial Outer Membrane] => LPA(18:4(6Z,9Z,12Z,15Z)/0:0) [Endoplasmic Reticulum Membrane]
4. Eicosanoyl-CoA + LPA(18:4(6Z,9Z,12Z,15Z)/0:0) => Coenzyme A + PA(18:4(6Z,9Z,12Z,15Z)/20:0); catalysed by 1-acylglycerol-3-phosphate O-acyltransferase 1
5. Water + PA(18:4(6Z,9Z,12Z,15Z)/20:0) => DG(18:4(6Z,9Z,12Z,15Z)/20:0/0:0) + Phosphate; catalysed by Lipin 2
6. Osbondoyl-CoA + DG(18:4(6Z,9Z,12Z,15Z)/20:0/0:0) => Coenzyme A + TG(18:4(6Z,9Z,12Z,15Z)/20:0/22:5(4Z,7Z,10Z,13Z,16Z)); catalysed by Diacylglycerol O-acyltransferase (Dgat1)

Linked pathways
Glycolysis via Dihydroxyacetone phosphate

Proteins
Glycerol-3-phosphate dehydrogenase [NAD(+)] (Gpd1l, D3ZAP9); Glycerol-3-phosphate acyltransferase 2, mitochondrial (Gpat2, D3ZI76); 1-acylglycerol-3-phosphate O-acyltransferase 1; Lipin 2; Diacylglycerol O-acyltransferase 1 (Dgat1, Q9ERM3)

Metabolites
Coenzyme A; DG(18:4(6Z,9Z,12Z,15Z)/20:0/0:0); Dihydroxyacetone phosphate; Eicosanoyl-CoA; Glycerol 3-phosphate; Hydrogen Ion; LPA(18:4(6Z,9Z,12Z,15Z)/0:0); NAD; NADH; Osbondoyl-CoA; PA(18:4(6Z,9Z,12Z,15Z)/20:0); Phosphate; Stearidonoyl-CoA; TG(18:4(6Z,9Z,12Z,15Z)/20:0/22:5(4Z,7Z,10Z,13Z,16Z)); Water